Path2Models BMID000000141155: Tropane, piperidine and pyridine alkaloid biosynthesis
Organism: Burkholderia cenocepacia (strain HI2424)
5 reactions and 11 genes.
The model assigns no subsystems; reactions are grouped by the KEGG pathway of their KEGG reaction, so a group may be only a fragment of its pathway. Arrows are two-way because the pipeline did not curate directions.

reaction | equation | compartment | EC | gene rule | PMID
L-lysine carboxy-lyase (cadaverine-forming) | H(+) + L-lysinium(1+) ⇌ CO(2) + cadaverine | intracellular | 4.1.1.18 | Bcen2424_4010 or MetaCyc_GHR7_4084_MONOMER or MetaCyc_GHR7_2501_MONOMER | -
L-Phenylalanine:2-oxoglutarate aminotransferase | 2-oxoglutarate + L-phenylalanine ⇌ keto-phenylpyruvate + L-glutamate | intracellular | 2.6.1.1, 2.6.1.24, 2.6.1.42, 2.6.1.5, 2.6.1.57, 2.6.1.58, 2.6.1.60, 2.6.1.7, 2.6.1.9 | Bcen2424_2211 or Bcen2424_4350 or Bcen2424_0426 or Bcen2424_2805 or MetaCyc_GHR7_1536_MONOMER or MetaCyc_GHR7_4424_MONOMER or MetaCyc_GHR7_2272_MONOMER | -
L-phenylalanine:pyruvate aminotransferase | pyruvate + L-phenylalanine ⇌ keto-phenylpyruvate + L-alanine zwitterion | intracellular | 2.6.1.58 | Bcen2424_0426 or Bcen2424_2211 or Bcen2424_2805 or Bcen2424_4350 | -
(S)-2-Amino-6-oxohexanoate hydro-lyase (spontaneous) | H(+) + H2O + L-1-piperideine-6-carboxylate ⇌ allysine zwitterion | intracellular | 1.4.1.18 | - | -
L-Lysine:NAD+ 6-oxidoreductase (deaminating) | H2O + L-lysinium(1+) + NAD(+) ⇌ H(+) + NADH(2-) + NH4(+) + allysine zwitterion | intracellular | 1.4.1.18 | MetaCyc_GHR7_1769_MONOMER | -

Genes: Bcen2424_4010, MetaCyc_GHR7_4084_MONOMER, MetaCyc_GHR7_2501_MONOMER, Bcen2424_2211, Bcen2424_4350, Bcen2424_0426, Bcen2424_2805, MetaCyc_GHR7_1536_MONOMER, MetaCyc_GHR7_4424_MONOMER, MetaCyc_GHR7_2272_MONOMER, MetaCyc_GHR7_1769_MONOMER